Fructose and mannose metabolism - Bacillus thuringiensis YWC2-8
KEGG pathway bthy00051
Organism: Bacillus thuringiensis YWC2-8 (Prokaryotes > Bacteria > Bacilli > Bacillus)
Derived from the reference map by orthology, which does not show that the pathway is active here.
Only part of this genome's gene assignments is listed here.
Class: Metabolism > Carbohydrate metabolism

## Reactions
D-Fructose 6-phosphate => D-Fructose 1,6-bisphosphate. ATP + D-Fructose 6-phosphate <=> ADP + D-Fructose 1,6-bisphosphate (R00756, EC 2.7.1.11). Catalysed by 6-phosphofructokinase 1: AQ980_06880.
D-Fructose 1,6-bisphosphate => D-Fructose 6-phosphate. D-Fructose 1,6-bisphosphate + H2O <=> D-Fructose 6-phosphate + Orthophosphate (R00762, EC 3.1.3.11). Catalysed by fructose-1,6-bisphosphatase II: glpX (AQ980_02655), glpX (AQ980_04655).
D-Fructose 1,6-bisphosphate <=> D-Glyceraldehyde 3-phosphate. D-Fructose 1,6-bisphosphate <=> Glycerone phosphate + D-Glyceraldehyde 3-phosphate (R01068, EC 4.1.2.13). Catalysed by fructose-bisphosphate aldolase, class II: AQ980_02645.
D-Glyceraldehyde 3-phosphate <=> Glycerone phosphate (R01015, EC 5.3.1.1). Catalysed by triosephosphate isomerase (TIM): tpiA (AQ980_03945).
D-Fructose 1-phosphate <=> Glycerone phosphate + D-Glyceraldehyde (R02568, EC 4.1.2.13). Catalysed by fructose-bisphosphate aldolase, class II: AQ980_02645.
D-Fructose 1-phosphate => D-Fructose 1,6-bisphosphate. ATP + D-Fructose 1-phosphate <=> ADP + D-Fructose 1,6-bisphosphate (R13203, EC 2.7.1.56). Catalysed by 1-phosphofructokinase: AQ980_11330.
L-Fuculose 1-phosphate => (S)-Lactaldehyde + Glycerone phosphate. L-Fuculose 1-phosphate <=> Glycerone phosphate + (S)-Lactaldehyde (R02262, EC 4.1.2.17). Catalysed by L-fuculose-phosphate aldolase: AQ980_28740.
